pentose phosphate pathway (partial) in Coprobacillus cateniformis
Subsystem of Generated by homology with MetaCyc database (JunGeng/Microbiota-D3), a genome-scale metabolic model of Coprobacillus cateniformis. It holds 3 reactions and 4 genes.

1. ribulose-phosphate 3-epimerase;ribulose phosphate 3-epimerase;pentose-5-phosphate 3-epimerase (RIBULP3EPIM-RXN), EC 5.1.3.1
   D-ribulose 5-phosphate <=> D-xylulose 5-phosphate  (system)
   Genes: rpe

2. transketolase;D-fructose 6-phosphate:D-glyceraldehyde-3-phosphate glycolaldehydetransferase (2TRANSKETO-RXN), EC 2.2.1.1
   D-erythrose 4-phosphate + D-xylulose 5-phosphate <=> beta-D-fructofuranose 6-phosphate + D-glyceraldehyde 3-phosphate  (system)
   Genes: HMPREF0273_RS0108210 or tkt or HMPREF0273_RS0109170

3. transketolase;sedoheptulose-7-phosphate:D-glyceraldehyde-3-phosphate glycoaldehyde transferase (1TRANSKETO-RXN), EC 2.2.1.1
   Sedoheptulose7-phosphate + D-glyceraldehyde 3-phosphate <=> ribose-5-phosphate + D-xylulose 5-phosphate  (system)
   Genes: HMPREF0273_RS0108210 or tkt or HMPREF0273_RS0109170

Genes: HMPREF0273_RS0108210, tkt, HMPREF0273_RS0109170, rpe